28026.1097 (emmamglass/ProbioticsAndWomensHealth): One carbon pool by folate
Organism: Bifidobacterium pseudocatenulatum
14 reactions and 11 genes.
The model file names no subsystems; reactions are grouped by the subsystem or pathway that their identifiers have in BiGG, VMH, KEGG or MetaCyc, so a group may be only a fragment of its pathway.
Identifiers like bpsc:BBPC_0301 are KEGG genes, often of other species, which seem to stand in for this genome's matching genes.

reaction | equation | compartment | EC | gene rule | PMID
rxn32228_c: 5-Formyltetrahydrofolate Cyclo-Ligase | 5-Formyltetrahydrofolate + ATP -> 5-10-Methenyltetrahydrofolate + ADP + Phosphate | cytosol | 6.3.3.2 | bpsc:BBPC_0301 | -
rxn35343_c: N2-Formyl-N1-(5-phospho-D-ribosyl)glycinamide formyltransferase | N-Formyl-GAR + 2 H+ + Tetrahydrofolate <-> H2O + 5-10-Methenyltetrahydrofolate + GAR | cytosol | 2.1.2.2 | bpsc:BBPC_0578 | -
rxn35246_c: Methenyltetrahydrofolate Cyclohydrolase | H+ + 10-Formyltetrahydrofolate <-> H2O + 5-10-Methenyltetrahydrofolate | cytosol | 3.5.4.9 | bpsc:BBPC_0755 | -
rxn32777_c: Methylenetetrahydrofolate Dehydrogenase (Nadp+) | NADPH + 5-10-Methenyltetrahydrofolate <-> NADP + 5-10-Methylenetetrahydrofolate | cytosol | 1.5.1.5 | bpsc:BBPC_0755 | -
rxn35346_c: 5-Methyltetrahydrofolate:Nad+ Oxidoreductase | 5-10-Methylenetetrahydrofolate + NADH + H+ <-> 5-Methyltetrahydrofolate + NAD | cytosol | 1.5.1.20 | bpsc:BBPC_0859 or bbar:RHAL1_02630 | -
rxn31870_c: 5,10-methylenetetrahydrofolate reductase (FADH)-(NADP) | NADPH + H+ + 5-10-Methylenetetrahydrofolate <-> NADP + 5-Methyltetrahydrofolate | cytosol | 1.5.1.20 | bpsc:BBPC_0859 or bbar:RHAL1_02630 | -
rxn30128_c: 10-Formyltetrahydrofolate:L-methionyl-tRNA N-formyltransferase | 10-Formyltetrahydrofolate + L-Methionyl-tRNA <-> Tetrahydrofolate + N-Formylmethionyl-tRNA + H+ | cytosol | 2.1.2.9 | bpsc:BBPC_0597 or thef:E1B22_08265 or tmr:Tmar_0918 or eat:EAT1b_2867 | -
rxn31923_c: Formate--Tetrahydrofolate Ligase | ATP + Formate + Tetrahydrofolate <-> ADP + Phosphate + 10-Formyltetrahydrofolate | cytosol | 6.3.4.3 | bpsc:BBPC_0177 | -
rxn12649_c: 5,6,7,8-Tetrahydrofolate:Nadp+ Oxidoreductase | Folate + 2 NADPH + 2 H+ <-> 2 NADP + Tetrahydrofolate | cytosol | 1.5.1.3 | bpsc:BBPC_0416 | -
rxn30104_c: 5,6,7,8-tetrahydrofolate:NADP+ oxidoreductase | NADP + Tetrahydrofolate <-> NADPH + H+ + Dihydrofolate | cytosol | 1.5.1.3 | bpsc:BBPC_0416 | -
rxn01601_c: Dihydrofolate:NAD+ oxidoreductase | NAD + Dihydrofolate <-> NADH + H+ + Folate | cytosol | 1.5.1.3 | bpsc:BBPC_0416 | -
rxn14120_c: 5,6,7,8-Tetrahydrofolate:NAD+ oxidoreductase | 2 NAD + Tetrahydrofolate <-> 2 NADH + 2 H+ + Folate | cytosol | 1.5.1.3 | bpsc:BBPC_0416 | -
rxn01602_c: Dihydrofolate:NADP+ oxidoreductase | NADP + Dihydrofolate <-> NADPH + H+ + Folate | cytosol | 1.5.1.3 | bpsc:BBPC_0416 | -
rxn32434_c: 5,6,7,8-Tetrahydrofolate:NAD+ oxidoreductase | NADH + H+ + Dihydrofolate <-> NAD + Tetrahydrofolate | cytosol | 1.5.1.3 | bpsc:BBPC_0416 | -

Genes: bpsc:BBPC_0597, thef:E1B22_08265, tmr:Tmar_0918, eat:EAT1b_2867, bpsc:BBPC_0859, bbar:RHAL1_02630, bpsc:BBPC_0301, bpsc:BBPC_0578, bpsc:BBPC_0755, bpsc:BBPC_0177, bpsc:BBPC_0416